Pathway: Phosphotransferase system (PTS) - Aggregatibacter actinomycetemcomitans HK1651
KEGG pathway aah02060
Organism: Aggregatibacter actinomycetemcomitans HK1651 (Prokaryotes > Bacteria > other Gammaproteobacteria > Aggregatibacter)
Projected from a reference pathway through KEGG orthologs, so not all of it need apply to this organism.
Class: Environmental Information Processing > Membrane transport

Interactions and regulation (reference wiring, genes placed by orthology)
- Key: -> activation, -| inhibition, => induced expression, =| repressed expression, --- binding, -+- dissociation, ..> indirect effect, -/- lost interaction, ... state change.
- CF65_01600 [ptsI] -> CF65_01599 [ptsH] (phosphorylation)
- CF65_01599 [ptsH] -> the complex of CF65_01601 [crr] + CF65_01875 [ptsG]/CF65_01876 [ptsG]; CF65_02478 [nagE]; CF65_01601 [crr]; the complex of CF65_00480 [manZ]/CF65_01467 [manZ] + CF65_00479 [manY]/CF65_01466 [manY] + CF65_00478 [manX]/CF65_01465 [manX]; the complex of CF65_02045 [gatB] + CF65_02046 [gatC] + CF65_02044 [gatA]; the complex of CF65_02566 [ulaA] + CF65_01694 [ulaC] + CF65_01695 [ulaB]/CF65_02568 [ulaB] (phosphorylation)
- The complex of CF65_01601 [crr] + CF65_01875 [ptsG]/CF65_01876 [ptsG] is linked to D-Glucose 6-phosphate (relation type not given)
- The complex of CF65_00480 [manZ]/CF65_01467 [manZ] + CF65_00479 [manY]/CF65_01466 [manY] + CF65_00478 [manX]/CF65_01465 [manX] is linked to D-Mannose 6-phosphate (relation type not given)
- CF65_02478 [nagE] is linked to N-Acetyl-D-glucosamine 6-phosphate (relation type not given)
- CF65_01601 [crr] is linked to Maltose 6'-phosphate/D-Glucose 6-phosphate (relation type not given)
- CF65_01601 [crr] is linked to Arbutin 6-phosphate/Salicin 6-phosphate/6-Phospho-beta-D-glucosyl-(1,4)-D-glucose (relation type not given)
- CF65_01601 [crr] is linked to N-Acetylmuramic acid 6-phosphate (relation type not given)
- CF65_01601 [crr] is linked to alpha,alpha'-Trehalose 6-phosphate (relation type not given)
- The complex of CF65_02045 [gatB] + CF65_02046 [gatC] + CF65_02044 [gatA] is linked to Galactitol 1-phosphate (relation type not given)
- The complex of CF65_02566 [ulaA] + CF65_01694 [ulaC] + CF65_01695 [ulaB]/CF65_02568 [ulaB] is linked to L-Ascorbate 6-phosphate (relation type not given)
- CF65_01600 [ptsI] -> CF65_00332 [fruB]/CF65_01599 [ptsH] (phosphorylation)
- CF65_00332 [fruB]/CF65_01599 [ptsH] -> CF65_00335 [fruA] (phosphorylation)
- D-Glucose is linked to the complex of CF65_01601 [crr] + CF65_01875 [ptsG]/CF65_01876 [ptsG] (relation type not given)
- D-Mannose is linked to the complex of CF65_00480 [manZ]/CF65_01467 [manZ] + CF65_00479 [manY]/CF65_01466 [manY] + CF65_00478 [manX]/CF65_01465 [manX] (relation type not given)
- CF65_00333 [fruK] is linked to beta-D-Fructose 1,6-bisphosphate (relation type not given)
- N-Acetyl-D-glucosamine is linked to CF65_02478 [nagE] (relation type not given)
- Maltose/D-Glucose is linked to CF65_01601 [crr] (relation type not given)
- Arbutin/Salicin/Cellobiose is linked to CF65_01601 [crr] (relation type not given)
- Nitrogen is linked to CF65_02319 [ptsN] (relation type not given)
- alpha,alpha-Trehalose is linked to CF65_01601 [crr] (relation type not given)
- N-Acetylmuramate is linked to CF65_01601 [crr] (relation type not given)
- Galactitol is linked to the complex of CF65_02045 [gatB] + CF65_02046 [gatC] + CF65_02044 [gatA] (relation type not given)
- Ascorbate is linked to the complex of CF65_02566 [ulaA] + CF65_01694 [ulaC] + CF65_01695 [ulaB]/CF65_02568 [ulaB] (relation type not given)

Genes
- CF65_01600: phosphoenolpyruvate-protein phosphotransferase,putative' [K08483; EC 2.7.3.9]
- CF65_01599: phosphocarrier protein HPr, putative [K02784]
- CF65_01601: PTS system, glucose-specific IIA component,putative' [K02777; EC 2.7.1.-]
- CF65_01875: PTS system, maltose and glucose-specific IIABCcomponent, putative' [K02779; EC 2.7.1.199]
- CF65_01876: PTS system, glucose-specific IIBC component,putative' [K02779; EC 2.7.1.199]
- CF65_02478: PTS system, N-acetylglucosamine-specific IIABCcomponent, putative' [K02804; EC 2.7.1.193]
- CF65_00478: PTS system, mannose-specific IIAB component,putative' [K02794; EC 2.7.1.191]
- CF65_01465: PTS system, mannose-specific IIAB component,putative' [K02794; EC 2.7.1.191]
- CF65_00479: PTS system, mannose-specific IIC component,putative' [K02795]
- CF65_01466: PTS system, mannose-specific IIC component,putative' [K02795]
- CF65_00480: PTS system, mannose-specific IID component,putative' [K02796]
- CF65_01467: PTS system, mannose-specific IID component,putative' [K02796]
- CF65_02044: PTS system, galactitol-specific IIA component,putative' [K02773; EC 2.7.1.200]
- CF65_02045: PTS system, galactitol-specific IIB component,putative' [K02774; EC 2.7.1.200]
- CF65_02046: PTS system, galactitol-specific IIC component,putative' [K02775]
- CF65_01694: hypothetical protein [K02821; EC 2.7.1.194]
- CF65_01695: hypothetical protein [K02822; EC 2.7.1.194]
- CF65_02568: hypothetical protein [K02822; EC 2.7.1.194]
- CF65_02566: hypothetical protein [K03475]
- CF65_00332: PTS system, fructose-specific IIA/FPr component,putative' [K11183; EC 2.7.1.202]
- CF65_00335: PTS system, fructose-specific IIBC component,putative' [K02770; EC 2.7.1.202]
- CF65_00333: 1-phosphofructokinase, putative [K00882; EC 2.7.1.56]
- CF65_02319: nitrogen regulatory IIA protein, putative [K02806; EC 2.7.1.-]
